Pathway: Selenocompound metabolism - Agathobacter rectalis M104/1
KEGG pathway era00450
Organism: Agathobacter rectalis M104/1 (Prokaryotes > Bacteria > Clostridia > Agathobacter)
Genes are placed on KEGG's reference pathway by orthology. The organism may not use every step.
Class: Metabolism > Metabolism of other amino acids

## Reactions
* Hydrogen selenide => Selenophosphoric acid. ATP + Hydrogen selenide + H2O <=> AMP + Selenophosphoric acid + Orthophosphate (R03595, EC 2.7.9.3). Catalysed by selenide, water dikinase: ERE_13490.
* Selenate => Adenylyl selenate. ATP + Selenate <=> Diphosphate + Adenylyl selenate (R04929, EC 2.7.7.4). Catalysed by sulfate adenylyltransferase subunit 1: ERE_07470; sulfate adenylyltransferase subunit 2: ERE_07480.
* L-Selenocystathionine => Selenohomocysteine. L-Selenocystathionine + H2O <=> Selenohomocysteine + Ammonia + Pyruvate (R04941, EC 4.4.1.13). Catalysed by cysteine-S-conjugate beta-lyase: ERE_06090.
* Selenohomocysteine => L-Selenomethionine. Selenohomocysteine + 5-Methyltetrahydropteroyltri-L-glutamate <=> L-Selenomethionine + Tetrahydropteroyltri-L-glutamate (R09365, EC 2.1.1.13). Catalysed by 5-methyltetrahydrofolate--homocysteine methyltransferase: ERE_16450.
* Selenate => Selenite. Selenite + H2O + Ferricytochrome c <=> Selenate + Ferrocytochrome c (R07229, EC 1.97.1.9). Catalysed by putative selenate reductase molybdopterin-binding subunit: ERE_13440; putative selenate reductase FAD-binding subunit: ERE_13460.
* Selenite => Hydrogen selenide. Hydrogen selenide + 3 NADP+ + 3 H2O <=> Selenite + 3 NADPH + 5 H+ (R03596, EC 1.8.1.9). Catalysed by thioredoxin reductase (NADPH): ERE_20390, ERE_22020.
* Methylselenic acid => Methaneselenol. 2 NADPH + 2 H+ + Methylselenic acid <=> 2 NADP+ + 2 H2O + Methaneselenol (R09372, EC 1.8.1.9). Catalysed by thioredoxin reductase (NADPH): ERE_20390, ERE_22020.

## Compounds on the reference map, across all species
Protein; L-Alanine; Hydrogen selenide; Dimethyl selenide; Selenophosphoric acid; L-Selenomethionine; Selenomethionyl-tRNA(Met); Selenite; Adenylyl selenate; L-Selenocysteine; Se-Methyl-L-selenocysteine; Se-Methylselenomethionine; gamma-Glutamyl-Se-methylselenocysteine; Selenate; Selenohomocysteine; L-Selenocystathionine; Methaneselenol; L-Seryl-tRNA(Sec); L-Selenocysteinyl-tRNA(Sec); O-Phosphoseryl-tRNA(Sec); Selenodiglutathione; Glutathioselenol; Trimethylselenonium; 1-Methylseleno-N-acetyl-D-galactosamine; Methylselenic acid; Methylselenopyruvate; Methylselenocysteine Se-oxide
